Fusarium_graminearum_carvefungi_after_stoichiometry_correction (JorgeAEP/JorgeEspejel_MasterThesis): Porphyrin and chlorophyll metabolism
Organism: Fusarium graminearum
9 reactions and 8 genes.
The model file names no subsystems; reactions are grouped by the subsystem or pathway that their identifiers have in BiGG, VMH, KEGG or MetaCyc, so a group may be only a fragment of its pathway.

1. 5-aminolevulinate hydro-lyase (adding 5-aminolevulinate and cyclizing porphobilinogen-forming) (4.2.1.24
   2 5-amino-4-oxopentanoate + H+ => 2 H2O + porphobilinogen(1-)  (cytosol)
   Genes: XP_011319012.1

2. porphobilinogen:(4-[2-carboxyethyl]-3-[carboxymethyl]pyrrol-2-yl)methyltransferase (hydrolysing) (2.5.1.61)
   H2O + 4 porphobilinogen(1-) => hydroxymethylbilane + 4 ammonium  (cytosol)
   Genes: XP_011328833.1

3. Hydroxymethylbilane hydro-lyase(cyclizing) (4.2.1.75)
   hydroxymethylbilane => H2O + uroporphyrinogen III(8-)  (cytosol)
   Genes: FGSG_06387

4. S-adenosyl-L-methionine:uroporphyrin-III C-methyltransferase (2.1.1.107)
   2 S-adenosyl-L-methionine zwitterion + uroporphyrinogen III(8-) => 2 S-adenosyl-L-homocysteine zwitterion + dihydrosirohydrochlorin + 4 H+  (cytosol)
   Genes: FGSG_09448

5. S-Adenosyl-L-methionine:uroporphyrin-III C-methyltransferase (1.3.1.76)
   dihydrosirohydrochlorin + NAD(1-) => H+ + NADH(2-) + sirohydrochlorin(8-)  (cytosol)
   Genes: FGSG_04222

6. S-Adenosyl-L-methionine:uroporphyrin-III C-methyltransferase (4.99.1.4)
   iron(2+) + sirohydrochlorin(8-) => 2 H+ + siroheme(8-)  (cytosol)
   Genes: FGSG_04222

7. Uroporphyrinogen-III carboxy-lyase (4.1.1.37)
   4 H+ + uroporphyrinogen III(8-) => 4 CO2 + coproporphyrinogen III(4-)  (cytosol)
   Genes: XP_011317152.1

8. Coproporphyrinogen:oxygen oxidoreductase(decarboxylating) (1.3.3.3)
   coproporphyrinogen III(4-) + 2 H+ + dioxygen => 2 CO2 + 2 H2O + protoporphyrinogen(2-)  (cytosol)
   Genes: XP_011325669.1

9. L-glutamate:tRNA(Glu) ligase (AMP-forming) (6.1.1.17|6.1.1.24)
   ATP(4-) + L-glutamate + tRNA(Glu) => AMP(2-) + Glu-tRNA(Glu) + diphosphate(3-)  (cytosol)
   Genes: FGSG_13130

Genes: FGSG_04222, XP_011325669.1, FGSG_09448, XP_011328833.1, XP_011317152.1, XP_011319012.1, FGSG_06387, FGSG_13130